One subsystem of 1155766.14 (emmamglass/PATHGENN), a genome-scale metabolic model of Enterococcus faecium Aus0004: 16 reactions and 35 genes.
The model file names no subsystems; reactions are grouped by the subsystem or pathway that their identifiers have in BiGG, VMH, KEGG or MetaCyc, so a group may be only a fragment of its pathway.
The model names genes by KEGG entries, such as efc:EFAU004_01279. These are probably homologs, not this organism's own genes.

1. rxn11965, EC 2.7.1.69
   TRHL + Protein N-pros-phosphohistidine <-> Trehalose 6-phosphate + Protein histidine  (cytosol)
   Genes: efc:EFAU004_01279 or efc:EFAU004_00179 or efc:EFAU004_01836 or erm:EYR00_14665

2. Alpha,Alpha-Trehalose-6-Phosphate Phosphoglucohydrolase, EC 3.2.1.122
   H2O + Trehalose 6-phosphate <-> ALPHA-D-GLUCOSE + 6-O-phosphonato-alpha-D-glucopyranose  (cytosol)
   Genes: elp:P12B_c3817 or efc:EFAU004_00447 or efu:HMPREF0351_11012

3. Maltose:phosphate 1-beta-D-glucosyltransferase, EC 2.4.1.8
   beta-D-Glucose 1-phosphate + ALPHA-D-GLUCOSE -> Phosphate + Maltose  (cytosol)
   Genes: efc:EFAU004_00408

4. Protein-N(pai)-phosphohistidine:sugar N(pai)-phosphotransferase, EC 2.7.1.69
   Maltose + Protein N-pros-phosphohistidine <-> maltose-6-phosphate + Protein histidine  (cytosol)
   Genes: efc:EFAU004_01279 or efc:EFAU004_00409 or efc:EFAU004_01836 or erm:EYR00_14665

5. Maltose-6'-phosphate 6-phosphoglucohydrolase, EC 3.2.1.122
   H2O + maltose-6-phosphate <-> ALPHA-D-GLUCOSE + 6-O-phosphonato-alpha-D-glucopyranose  (cytosol)
   Genes: elp:P12B_c3817 or efu:HMPREF0351_11012

6. Isomaltose 6-alpha-D-glucanohydrolase, EC 3.2.1.10
   Brachiose + H2O <-> beta-D-Glucose + ALPHA-D-GLUCOSE  (cytosol)
   Genes: cbe:Cbei_0735

7. Cellobiose Glucohydrolase, EC 3.2.1.21
   CELB + H2O <-> 2 beta-D-Glucose  (cytosol)
   Genes: now:GBF35_11770 or noa:BKM31_32915 or eft:M395_03035

8. R06088, EC 3.2.1.20, 3.2.1.26, 3.2.1.48
   H2O + Sucrose <-> ALPHA-D-GLUCOSE + FRUCTOSE  (cytosol)
   Genes: efc:EFAU004_01829 or efc:EFAU004_01838 or efc:EFAU004_00916

9. maltose glucohydrolase, EC 3.2.1.20
   H2O + Maltose <-> 2 ALPHA-D-GLUCOSE  (cytosol)
   Genes: efc:EFAU004_00916

10. Hexokinase, EC 2.7.1.1, 2.7.1.4
   FRUCTOSE + ATP <-> ADP + H+ + 6-O-phosphonato-beta-D-fructofuranose  (cytosol)
   Genes: efu:HMPREF0351_10709 or efc:EFAU004_02555 or efc:EFAU004_01835

11. R06212, EC 2.7.1.69
   Sucrose + Protein N-pros-phosphohistidine <-> 6-Phosphosucrose + Protein histidine  (cytosol)
   Genes: ceu:A7L45_02215 or bson:S101395_00369 or efc:EFAU004_00634 or rum:CK1_30570 or efc:EFAU004_01837 or cpat:CLPA_c29830

12. Beta-Fructofuranosidase, EC 3.2.1.26
   H2O + 6-Phosphosucrose <-> D-glucose-6-phosphate + D-Fructose  (cytosol)
   Genes: efc:EFAU004_01829 or efc:EFAU004_01838

13. Sucrose:Phosphate Alpha-D-Glucosyltransferase, EC 2.4.1.7
   Phosphate + Sucrose <-> D-Fructose + Glucose-1-phosphate  (cytosol)
   Genes: dori:FH5T_18340

14. 1,4-alpha-D-Glucan:orthophosphate alpha-D-glucosyltransferase, EC 2.4.1.1
   Amylose + Glucose-1-phosphate <-> Starch + Phosphate  (cytosol)
   Genes: let:O77CONTIG1_04657

15. D-Glucoside glucohydrolase, EC 3.2.1.21
   D-Glucoside + H2O <-> ROH + D-Glucose  (cytosol)
   Genes: now:GBF35_11770 or noa:BKM31_32915 or eft:M395_03035

16. beta-D-Glucose 1-phosphate 1,6-phosphomutase, EC 5.4.2.6
   beta-D-Glucose 1-phosphate <-> beta-D-Glucose 6-phosphate  (cytosol)
   Genes: efc:EFAU004_00407 or orh:Ornrh_1296 or efc:EFAU004_01493 or efc:EFAU004_00618 or emu:EMQU_1651 or cbut:ATN24_19360 or csh:Closa_0870 or efc:EFAU004_02820

Genes: efc:EFAU004_01279, efc:EFAU004_00179, efc:EFAU004_01836, erm:EYR00_14665, efc:EFAU004_00409, now:GBF35_11770, noa:BKM31_32915, eft:M395_03035, efc:EFAU004_00408, elp:P12B_c3817, efu:HMPREF0351_11012, efc:EFAU004_00447, efc:EFAU004_00407, orh:Ornrh_1296, efc:EFAU004_01493, efc:EFAU004_00618, emu:EMQU_1651, cbut:ATN24_19360, csh:Closa_0870, efc:EFAU004_02820, ceu:A7L45_02215, bson:S101395_00369, efc:EFAU004_00634, rum:CK1_30570, efc:EFAU004_01837, cpat:CLPA_c29830, let:O77CONTIG1_04657, cbe:Cbei_0735, efu:HMPREF0351_10709, efc:EFAU004_02555, efc:EFAU004_01835, efc:EFAU004_01829, efc:EFAU004_01838, efc:EFAU004_00916, dori:FH5T_18340

Subsystem: Starch and sucrose metabolism